Cardiolipin Biosynthesis CL(22:6(4Z,7Z,10Z,13Z,16Z,19Z)/16:1(9Z)/18:4(6Z,9Z,12Z,15Z)/18:2(9Z,12Z)) (SMP0317248)

Organism: Mus musculus
Category: Metabolite Pathway / Metabolic

Description:
Cardiolipin (CL) is an important component of the inner mitochondrial membrane where it constitutes about 20% of the total lipid composition. It is essential for the optimal function of numerous enzymes that are involved in mitochondrial energy metabolism (Wikipedia). Cardiolipin biosynthesis occurs mainly in the mitochondria, but there also exists an alternative synthesis route for CDP-diacylglycerol that takes place in the endoplasmic reticulum. This second route may supplement this pathway. All membrane-localized enzymes are coloured dark green in the image. First, dihydroxyacetone phosphate (or glycerone phosphate) from glycolysis is used by the cytosolic enzyme glycerol-3-phosphate dehydrogenase [NAD(+)] to synthesize sn-glycerol 3-phosphate. Second, the mitochondrial outer membrane enzyme glycerol-3-phosphate acyltransferase esterifies an acyl-group to the sn-1 position of sn-glycerol 3-phosphate to form 1-acyl-sn-glycerol 3-phosphate (lysophosphatidic acid or LPA). Third, the enzyme 1-acyl-sn-glycerol-3-phosphate acyltransferase converts LPA into phosphatidic acid (PA or 1,2-diacyl-sn-glycerol 3-phosphate) by esterifying an acyl-group to the sn-2 position of the glycerol backbone. PA is then transferred to the inner mitochondrial membrane to continue cardiolipin synthesis. Fourth, magnesium-dependent phosphatidate cytidylyltransferase catalyzes the conversion of PA into CDP-diacylglycerol. Fifth, CDP-diacylglycerol--glycerol-3-phosphate 3-phosphatidyltransferase synthesizes phosphatidylglycerophosphate (PGP). Sixth, phosphatidylglycerophosphatase and protein-tyrosine phosphatase dephosphorylates PGP to form phosphatidylglycerol (PG). Last, cardiolipin synthase catalyzes the synthesis of cardiolipin by transferring a phosphatidyl group from a second CDP-diacylglycerol to PG. It requires a divalent metal cation cofactor.

References:
PMID 3027100, PMID 3755721, PMID 3015943, PMID 1721057, PMID 16682971, PMID 16141072